Aminoacyl-tRNA biosynthesis in Alteromonas macleodii
Subsystem of GEM-MIT1002_RAST_SEED_model (C-CoMP-STC/GEM-mit1002), a genome-scale metabolic model of Alteromonas macleodii. It holds 11 reactions and 10 genes.
The model file names no subsystems; reactions are grouped by the subsystem or pathway that their identifiers have in BiGG, VMH, KEGG or MetaCyc, so a group may be only a fragment of its pathway.

1. L-Leucine:tRNA(Leu) ligase (AMP-forming), EC 6.1.1.4
   ATP + L-Leucine + tRNA(Leu) → PPi + AMP + H+ + L-Leucyl-tRNA  (cytosol_0)
   Genes: MIT1002_01857

2. L-Alanine:tRNA(Ala) ligase (AMP-forming), EC 6.1.1.7
   ATP + L-Alanine + tRNA(Ala) → PPi + AMP + H+ + L-Alanyl-tRNA  (cytosol_0)
   Genes: MIT1002_01128

3. L-Threonine:tRNA(Thr) ligase (AMP-forming), EC 6.1.1.3
   ATP + L-Threonine + tRNA(Thr) → PPi + AMP + 2 H+ + L-Threonyl-tRNA(Thr)  (cytosol_0)
   Genes: MIT1002_01128

4. L-Isoleucine:tRNA(Ile) ligase (AMP-forming), EC 6.1.1.5
   ATP + L-Isoleucine + tRNA(Ile) → PPi + AMP + H+ + L-Isoleucyl-tRNA(Ile)  (cytosol_0)
   Genes: MIT1002_03195

5. L-Arginine:tRNA(Arg) ligase (AMP-forming), EC 6.1.1.19
   ATP + L-Arginine + tRNA(Arg) → PPi + AMP + H+ + L-Arginyl-tRNA  (cytosol_0)
   Genes: MIT1002_01371

6. L-Serine:tRNA(Ser) ligase (AMP-forming), EC 6.1.1.11
   ATP + L-Serine + tRNA(Ser) → PPi + AMP + 2 H+ + L-Seryl-tRNA(Ser)  (cytosol_0)
   Genes: MIT1002_02773

7. L-Glutamine:tRNA(Gln) ligase (AMP-forming), EC 6.1.1.18
   ATP + L-Glutamine + tRNA(Gln) → PPi + AMP + H+ + Gln-tRNA(Gln)  (cytosol_0)
   Genes: MIT1002_02787

8. L-Aspartate:tRNA(Asp) ligase (AMP-forming), EC 6.1.1.12, 6.1.1.23
   ATP + L-Aspartate + tRNA(Asp) → PPi + AMP + H+ + L-Aspartyl-tRNA(Asp)  (cytosol_0)
   Genes: MIT1002_02500

9. L-Proline:tRNA(Pro) ligase (AMP-forming), EC 6.1.1.15
   ATP + L-Proline + tRNA(Pro) → PPi + AMP + 2 H+ + L-Prolyl-tRNA(Pro)  (cytosol_0)
   Genes: MIT1002_01193 or MIT1002_02773

10. Glycine:tRNA(Gly) ligase (AMP-forming), EC 6.1.1.14
   ATP + Glycine + tRNA(Gly) → PPi + AMP + H+ + Glycyl-tRNA(Gly)  (cytosol_0)
   Genes: MIT1002_01964

11. L-Cysteine:tRNA(Cys) ligase (AMP-forming), EC 6.1.1.16
   ATP + L-Cysteine + tRNA(Cys) → PPi + AMP + H+ + L-Cysteinyl-tRNA(Cys)  (cytosol_0)
   Genes: MIT1002_00440